Pathway: Citrate cycle (TCA cycle) - Streptomyces sp. RLB1-33
KEGG pathway strl00020
Organism: Streptomyces sp. RLB1-33 (Prokaryotes > Bacteria > Actinomycetota > Streptomyces)
Genes are placed on KEGG's reference pathway by orthology. The organism may not use every step.
Class: Metabolism > Carbohydrate metabolism

The citrate cycle (TCA cycle, Krebs cycle) is an important aerobic pathway for the final steps of the oxidation of carbohydrates and fatty acids. The cycle starts with acetyl-CoA, the activated form of acetate, derived from glycolysis and pyruvate oxidation for carbohydrates and from beta oxidation of fatty acids. The two-carbon acetyl group in acetyl-CoA is transferred to the four-carbon compound of oxaloacetate to form the six-carbon compound of citrate. In a series of reactions two carbons in citrate are oxidized to CO2 and the reaction pathway supplies NADH for use in the oxidative phosphorylation and other metabolic processes. The pathway also supplies important precursor metabolites including 2-oxoglutarate. At the end of the cycle the remaining four-carbon part is transformed back to oxaloacetate. According to the genome sequence data, many organisms seem to lack genes for the full cycle, but contain genes for specific segments.

## Citrate cycle (TCA cycle, Krebs cycle) (module M00009, complete in this genome)
1) Acetyl-CoA + Oxaloacetate <=> Citrate. Citrate + CoA <=> Acetyl-CoA + H2O + Oxaloacetate (R00351, EC 2.3.3.1). Catalysed by citrate synthase: HEP84_20330, HEP84_23850, HEP84_37380, HEP84_37385.
2) Citrate <=> Isocitrate. Citrate <=> cis-Aconitate + H2O (R01325, EC 4.2.1.3). Catalysed by aconitate hydratase A / 2-methylisocitrate dehydratase: acnA (HEP84_37915). Then: Isocitrate <=> cis-Aconitate + H2O (R01900, EC 4.2.1.3). Catalysed by aconitate hydratase A / 2-methylisocitrate dehydratase: acnA. Alternatively: Citrate <=> Isocitrate (R01324, EC 4.2.1.3). Catalysed by aconitate hydratase A / 2-methylisocitrate dehydratase: acnA.
3) Isocitrate => 2-Oxoglutarate. Isocitrate + NADP+ <=> Oxalosuccinate + NADPH + H+ (R01899, EC 1.1.1.42). Catalysed by isocitrate dehydrogenase: HEP84_44280. Then: Oxalosuccinate <=> 2-Oxoglutarate + CO2 (R00268, EC 1.1.1.42). Catalysed by isocitrate dehydrogenase: HEP84_44280. Alternatively: Isocitrate + NADP+ <=> 2-Oxoglutarate + CO2 + NADPH + H+ (R00267, EC 1.1.1.42). Catalysed by isocitrate dehydrogenase: HEP84_44280.
4) 2-Oxoglutarate + Enzyme N6-(lipoyl)lysine => [Dihydrolipoyllysine-residue succinyltransferase] S-succinyldihydrolipoyllysine. 2-Oxoglutarate + Thiamin diphosphate <=> 3-Carboxy-1-hydroxypropyl-ThPP + CO2 (R00621, EC 1.2.4.2). Catalysed by multifunctional 2-oxoglutarate metabolism enzyme: HEP84_33800. Then: 3-Carboxy-1-hydroxypropyl-ThPP + Enzyme N6-(lipoyl)lysine <=> [Dihydrolipoyllysine-residue succinyltransferase] S-succinyldihydrolipoyllysine + Thiamin diphosphate (R03316, EC 1.2.4.2). Catalysed by multifunctional 2-oxoglutarate metabolism enzyme: HEP84_33800. Alternatively: 2-Oxoglutarate + Enzyme N6-(lipoyl)lysine <=> [Dihydrolipoyllysine-residue succinyltransferase] S-succinyldihydrolipoyllysine + CO2 (R01700, EC 1.2.4.2). Catalysed by multifunctional 2-oxoglutarate metabolism enzyme: HEP84_33800.
5) [Dihydrolipoyllysine-residue succinyltransferase] S-succinyldihydrolipoyllysine <=> Succinyl-CoA + Enzyme N6-(dihydrolipoyl)lysine. Succinyl-CoA + Enzyme N6-(dihydrolipoyl)lysine <=> CoA + [Dihydrolipoyllysine-residue succinyltransferase] S-succinyldihydrolipoyllysine (R02570, EC 2.3.1.61). Catalysed by multifunctional 2-oxoglutarate metabolism enzyme: HEP84_33800.
6) Enzyme N6-(dihydrolipoyl)lysine <=> Enzyme N6-(lipoyl)lysine. Enzyme N6-(dihydrolipoyl)lysine + NAD+ <=> Enzyme N6-(lipoyl)lysine + NADH + H+ (R07618, EC 1.8.1.4). Catalysed by dihydrolipoyl dehydrogenase: lpdA (HEP84_08035), lpdA (HEP84_16860).
- Alternative to steps 4-5: 2-Oxoglutarate <=> Succinyl-CoA. 2 Reduced ferredoxin + Succinyl-CoA + CO2 + 2 H+ <=> 2 Oxidized ferredoxin + 2-Oxoglutarate + CoA (R01197, EC 1.2.7.11, 1.2.7.3). Catalysed by 2-oxoglutarate/2-oxoacid ferredoxin oxidoreductase subunit alpha: HEP84_30105; 2-oxoglutarate/2-oxoacid ferredoxin oxidoreductase subunit beta: HEP84_30100.
7) Succinyl-CoA <=> Succinate. ATP + Succinate + CoA <=> ADP + Orthophosphate + Succinyl-CoA (R00405, EC 6.2.1.5). Catalysed by succinyl-CoA synthetase alpha subunit: sucD (HEP84_31185), sucD (HEP84_41565); succinyl-CoA synthetase beta subunit: sucC (HEP84_31180), sucC (HEP84_41560).
8) Succinate <=> Fumarate. Quinone + Succinate <=> Hydroquinone + Fumarate (R02164, EC 1.3.5.1). Catalysed by succinate dehydrogenase flavoprotein subunit: sdhA (HEP84_31530), HEP84_32905, HEP84_44860; succinate dehydrogenase iron-sulfur subunit: HEP84_31525, HEP84_32900, HEP84_44865; succinate dehydrogenase cytochrome b subunit: sdhC (HEP84_31540), HEP84_44855; succinate dehydrogenase membrane anchor subunit: HEP84_31535.
9) Fumarate <=> (S)-Malate. (S)-Malate <=> Fumarate + H2O (R01082, EC 4.2.1.2). Catalysed by fumarate hydratase, class I: HEP84_32710; fumarate hydratase, class II: fumC (HEP84_00545), HEP84_32695.
10) (S)-Malate <=> Oxaloacetate. (S)-Malate + NAD+ <=> Oxaloacetate + NADH + H+ (R00342, EC 1.1.1.37). Catalysed by malate dehydrogenase: HEP84_31250.

## Pyruvate oxidation, pyruvate => acetyl-CoA (module M00307, complete in this genome)
1) Pyruvate + Thiamin diphosphate => 2-(alpha-Hydroxyethyl)thiamine diphosphate. Pyruvate + Thiamin diphosphate <=> 2-(alpha-Hydroxyethyl)thiamine diphosphate + CO2 (R00014, EC 1.2.4.1). Catalysed by pyruvate dehydrogenase E1 component: aceE (HEP84_18090).
2) 2-(alpha-Hydroxyethyl)thiamine diphosphate + Enzyme N6-(lipoyl)lysine <=> [Dihydrolipoyllysine-residue acetyltransferase] S-acetyldihydrolipoyllysine + Thiamin diphosphate (R03270, EC 1.2.4.1). Catalysed by pyruvate dehydrogenase E1 component: aceE.
3) [Dihydrolipoyllysine-residue acetyltransferase] S-acetyldihydrolipoyllysine <=> Acetyl-CoA + Enzyme N6-(dihydrolipoyl)lysine. Acetyl-CoA + Enzyme N6-(dihydrolipoyl)lysine <=> CoA + [Dihydrolipoyllysine-residue acetyltransferase] S-acetyldihydrolipoyllysine (R02569, EC 2.3.1.12). Catalysed by pyruvate dehydrogenase E2 component (dihydrolipoyllysine-residue acetyltransferase): sucB (HEP84_16865), HEP84_53915.
- Alternative to steps 1-3: Pyruvate => Acetyl-CoA. Pyruvate + CoA + NAD+ <=> Acetyl-CoA + CO2 + NADH + H+ (R00209, EC 1.2.1.104). Catalysed by pyruvate dehydrogenase E1 component: aceE; dihydrolipoyl dehydrogenase: lpdA; pyruvate dehydrogenase E2 component (dihydrolipoyllysine-residue acetyltransferase): sucB, HEP84_53915. Alternatively: 2 Reduced ferredoxin + Acetyl-CoA + CO2 + 2 H+ <=> 2 Oxidized ferredoxin + Pyruvate + CoA (R01196, EC 1.2.7.11). Catalysed by 2-oxoglutarate/2-oxoacid ferredoxin oxidoreductase subunit alpha: HEP84_30105; 2-oxoglutarate/2-oxoacid ferredoxin oxidoreductase subunit beta: HEP84_30100.
4) Enzyme N6-(dihydrolipoyl)lysine <=> Enzyme N6-(lipoyl)lysine. Reaction R07618 (lpdA), as in step 6 of module M00009.

## Further reactions
- Oxaloacetate => Phosphoenolpyruvate. GTP + Oxaloacetate <=> GDP + Phosphoenolpyruvate + CO2 (R00431, EC 4.1.1.32). Catalysed by phosphoenolpyruvate carboxykinase (GTP): HEP84_32320.
- Oxaloacetate => Phosphoenolpyruvate. ITP + Oxaloacetate <=> IDP + Phosphoenolpyruvate + CO2 (R00726, EC 4.1.1.32). Catalysed by phosphoenolpyruvate carboxykinase (GTP): HEP84_32320.
- Pyruvate => Oxaloacetate. ATP + Pyruvate + HCO3- <=> ADP + Orthophosphate + Oxaloacetate (R00344, EC 6.4.1.1). Catalysed by pyruvate carboxylase: HEP84_48990.

## Modules complete in this genome
- Citrate cycle, first carbon oxidation, oxaloacetate => 2-oxoglutarate (M00010)
- Citrate cycle, second carbon oxidation, 2-oxoglutarate => oxaloacetate (M00011)
- Gluconeogenesis, oxaloacetate => fructose-6P (M00003)
- Citrate cycle (TCA cycle, Krebs cycle) (M00009)
- Pyruvate oxidation, pyruvate => acetyl-CoA (M00307)
